Pathway: Oxidative phosphorylation - Pseudomonas solani PSBB082
KEGG pathway psob00190
Organism: Pseudomonas solani PSBB082 (Prokaryotes > Bacteria > other Gammaproteobacteria > Pseudomonas)
The steps and any description are KEGG's general ones. This genome's genes are matched to them by orthology.
Only part of this genome's gene assignments is listed here.
Class: Metabolism > Energy metabolism

Reactions
* Ubiquinone + NADH + H+ => Ubiquinol + NAD+. Ubiquinone + NADH + H+ + 4 H+ <=> Ubiquinol + NAD+ + 4 H+ (R11945, EC 7.1.1.2). Catalysed by NADH-quinone oxidoreductase subunit E: nuoE (ACSC9U_08620); NADH-quinone oxidoreductase subunit F: nuoF (ACSC9U_08615); NADH-quinone oxidoreductase subunit H: nuoH (ACSC9U_08605); NADH-quinone oxidoreductase subunit I: nuoI (ACSC9U_08600); NADH-quinone oxidoreductase subunit J: nuoJ (ACSC9U_08595); NADH-quinone oxidoreductase subunit K: nuoK (ACSC9U_08590); NADH-quinone oxidoreductase subunit L: nuoL (ACSC9U_08585); NADH-quinone oxidoreductase subunit M: nuoM (ACSC9U_08580).

Other genes on the map
* ccoO (ACSC9U_06920): cytochrome c oxidase cbb3-type subunit II [K00405]
* ccoO (ACSC9U_06940): cytochrome c oxidase cbb3-type subunit II [K00405]
* ppk1 (ACSC9U_26845): polyphosphate kinase [K00937; EC 2.7.4.1]
* atpE (ACSC9U_25405): F-type H+-transporting ATPase subunit c [K02110]
* atpA (ACSC9U_25390): F-type H+/Na+-transporting ATPase subunit alpha [K02111; EC 7.1.2.2, 7.2.2.1]
* atpD (ACSC9U_25380): F-type H+/Na+-transporting ATPase subunit beta [K02112; EC 7.1.2.2, 7.2.2.1]
* atpG (ACSC9U_25385): F-type H+-transporting ATPase subunit gamma [K02115]
* cyoE (ACSC9U_25875): heme o synthase [K02257; EC 2.5.1.141]
* ctaD (ACSC9U_25840): cytochrome c oxidase subunit I [K02274; EC 7.1.1.9]
* coxB (ACSC9U_25835): cytochrome c oxidase subunit II [K02275; EC 7.1.1.9]
* ppk2 (ACSC9U_11105): polyphosphate kinase [K22468; EC 2.7.4.34]

Modules complete in this genome
* Cytochrome c oxidase, cbb3-type (M00156)
* NADH:quinone oxidoreductase, prokaryotes (M00144)
* Cytochrome c oxidase, prokaryotes (M00155)
* F-type ATPase, prokaryotes and chloroplasts (M00157)
